One subsystem of Gut microbiome atlas model msp_0133, a genome-scale metabolic model of Coprococcus sp. 2789STDY5608819 / [Clostridium] sp. CAG:264 (metagenomic species pangenome msp_0133): 71 reactions.
The model file names no subsystems; reactions are grouped by the subsystem or pathway that their identifiers have in BiGG, VMH, KEGG or MetaCyc, so a group may be only a fragment of its pathway.

reaction | equation | compartment | EC | gene rule | PMID
ATP phosphohydrolase (protein-secreting) | H2O + ATP -> ADP + Phosphate + H+ | cytosol | 3.6.1.3, 3.6.1.5, 3.6.1.8, 3.6.1.15, 3.6.3.1, 3.6.3.2, 3.6.3.3, 3.6.3.4, 3.6.3.5, 3.6.3.6, 3.6.3.7, 3.6.3.8, 3.6.3.9, 3.6.3.10, 3.6.3.11, 3.6.3.12, 3.6.3.14, 3.6.3.15, 3.6.3.16, 3.6.3.17, 3.6.3.18, 3.6.3.19, 3.6.3.20, 3.6.3.21, 3.6.3.22, 3.6.3.23, 3.6.3.24, 3.6.3.25, 3.6.3.26, 3.6.3.27, 3.6.3.28, 3.6.3.29, 3.6.3.30, 3.6.3.31, 3.6.3.32, 3.6.3.33, 3.6.3.34, 3.6.3.35, 3.6.3.36, 3.6.3.37, 3.6.3.38, 3.6.3.39, 3.6.3.40, 3.6.3.41, 3.6.3.42, 3.6.3.43, 3.6.3.44, 3.6.3.46, 3.6.3.47, 3.6.3.48, 3.6.3.49, 3.6.3.50, 3.6.3.51, 3.6.3.52, 3.6.3.53, 3.6.4.1, 3.6.4.2, 3.6.4.3, 3.6.4.4, 3.6.4.5, 3.6.4.6, 3.6.4.7, 3.6.4.8, 3.6.4.9, 3.6.4.10, 3.6.4.11, 3.6.1.- | - | -
ATP pyrophosphate-lyase (cyclizing) | ATP -> PPi + cAMP | cytosol | 4.6.1.1 | - | -
Adenosine 3',5'-phosphate 5'-nucleotidohydrolase | H2O + cAMP -> AMP | cytosol | 3.1.4.17 | - | -
ATP:AMP phosphotransferase | ATP + AMP <-> 2 ADP | cytosol | 2.7.4.3 | - | -
ATP:carbamate phosphotransferase | ATP + CO2 + NH3 <-> ADP + H+ + Carbamoylphosphate | cytosol | 2.7.2.2 | - | -
AMP phosphoribohydrolase | H2O + AMP <-> ribose-5-phosphate + Adenine | cytosol | 3.2.2.4 | - | -
AMP:pyrophosphate phosphoribosyltransferase | PRPP + Adenine -> PPi + AMP | cytosol | 2.4.2.7, 2.4.2.8 | - | -
Adenosine ribohydrolase | H2O + Adenosine <-> D-Ribose + Adenine | cytosol | 3.2.2.1, 3.2.2.7, 3.2.2.8 | - | -
Guanosine ribohydrolase | H2O + Guanosine <-> D-Ribose + Guanine | cytosol | 3.2.2.1, 3.2.2.8 | - | -
Inosine ribohydrolase | H2O + Inosine <-> D-Ribose + HYXN | cytosol | 3.2.2.1, 3.2.2.2, 3.2.2.8 | - | -
IMP:pyrophosphate phosphoribosyltransferase | PRPP + HYXN -> PPi + IMP | cytosol | 2.4.2.8 | - | -
Inosine 5'-monophosphate phosphohydrolase | H2O + IMP -> Phosphate + H+ + Inosine | cytosol | 3.1.3.5, 3.1.3.5 | - | -
inosine:orthophosphate ribosyltransferase | Phosphate + H+ + Inosine <-> HYXN + Ribose 1-phosphate | cytosol | 2.4.2.1, 2.4.2.15 | - | -
Xanthine:NAD+ oxidoreductase | H2O + NAD + HYXN <-> NADH + H+ + XAN | cytosol | 1.17.1.4, 1.1.1.204 | - | -
xanthine:NAD+ oxidoreductase | H2O + NAD + XAN -> NADH + H+ + Urate | cytosol | 1.17.1.4, 1.1.1.204 | - | -
XMP:pyrophosphate phosphoribosyltransferase | PRPP + XAN -> PPi + XMP | cytosol | 2.4.2.22, 2.4.2.8 | - | -
IMP:NAD+ oxidoreductase | H2O + NAD + IMP <-> NADH + H+ + XMP | cytosol | 1.1.1.205 | - | -
Xanthosine-5'-phosphate:ammonia ligase (AMP-forming) | ATP + NH3 + XMP <-> PPi + AMP + H+ + GMP | cytosol | 6.3.4.1, 6.3.5.2 | - | -
ATP:(d)GMP phosphotransferase | ATP + GMP <-> ADP + GDP | cytosol | 2.7.4.8 | - | -
Guanosine 5'-monophosphate phosphohydrolase | H2O + GMP -> Phosphate + H+ + Guanosine | cytosol | 3.1.3.5, 3.1.3.5 | - | -
guanosine:orthophosphate ribosyltransferase | Phosphate + H+ + Guanosine <-> Guanine + Ribose 1-phosphate | cytosol | 2.4.2.1, 2.4.2.15 | - | -
GMP:pyrophosphate phosphoribosyltransferase | PRPP + Guanine -> PPi + GMP | cytosol | 2.4.2.7, 2.4.2.8, 2.4.2.22 | - | -
Deoxyguanosine:orthophosphate ribosyltransferase | Phosphate + H+ + Deoxyguanosine <-> Guanine + deoxyribose-1-phosphate | cytosol | 2.4.2.1, 2.4.2.4 | - | -
Deoxyadenosine:orthophosphate ribosyltransferase | Phosphate + H+ + Deoxyadenosine <-> Adenine + deoxyribose-1-phosphate | cytosol | 2.4.2.1, 2.4.2.4 | - | -
Adenosine:orthophosphate ribosyltransferase | Phosphate + H+ + Adenosine <-> Adenine + Ribose 1-phosphate | cytosol | 2.4.2.1 | - | -
Xanthosine:orthophosphate ribosyltransferase | Phosphate + H+ + Xanthosine <-> XAN + Ribose 1-phosphate | cytosol | 2.4.2.1 | - | -
Deoxyinosine:orthophosphate ribosyltransferase | Phosphate + H+ + Deoxyinosine <-> HYXN + deoxyribose-1-phosphate | cytosol | 2.4.2.1, 2.4.2.4 | - | -
Xanthosine-5'-phosphate:L-glutamine amido-ligase (AMP-forming) | H2O + ATP + L-Glutamine + XMP -> PPi + AMP + L-Glutamate + H+ + GMP | cytosol | 6.3.5.2 | - | -
Xanthosine 5'-phosphate phosphohydrolase | H2O + XMP -> Phosphate + H+ + Xanthosine | cytosol | 3.1.3.5, 3.1.3.5 | - | -
IMP 1,2-hydrolase (decyclizing) | H2O + IMP <-> FAICAR | cytosol | 3.5.4.10 | - | -
IMP:L-aspartate ligase (GDP-forming) | GTP + L-Aspartate + IMP <-> Phosphate + GDP + 2 H+ + Adenylosuccinate | cytosol | 6.3.4.4 | - | -
N6-(1,2-Dicarboxyethyl)AMP AMP-lyase | Adenylosuccinate <-> AMP + Fumarate | cytosol | 4.3.2.2 | - | -
1-(5'-Phosphoribosyl)-5-amino-4-(N-succinocarboxamide)-imidazole | SAICAR <-> Fumarate + AICAR | cytosol | 4.3.2.2 | - | -
10-Formyltetrahydrofolate:5'-phosphoribosyl-5-amino-4- | 10-Formyltetrahydrofolate + AICAR -> Tetrahydrofolate + FAICAR | cytosol | 2.1.2.3 | - | -
Adenosine 5'-monophosphate phosphohydrolase | H2O + AMP -> Phosphate + H+ + Adenosine | cytosol | 3.1.3.5, 3.1.3.5 | - | -
Guanosine 5'-triphosphate pyrophosphohydrolase | H2O + GTP -> PPi + GMP | cytosol | 3.6.1.8, 3.6.1.19 | - | -
ATP:GTP 3'-pyrophosphotransferase | ATP + GTP -> AMP + Guanosine 5'-triphosphate,3'-diphosphate | cytosol | 2.7.6.5 | - | -
Guanosine 3'-diphosphate 5'-triphosphate 5'-phosphohydrolase | H2O + Guanosine 5'-triphosphate,3'-diphosphate -> Phosphate + H+ + Guanosine 3',5'-bis(diphosphate) | cytosol | 3.6.1.11, 3.6.1.40 | - | -
Guanosine-3',5'-bis(diphosphate) 3'-pyrophosphohydrolase | H2O + Guanosine 3',5'-bis(diphosphate) -> PPi + GDP | cytosol | 3.1.7.2 | - | -
GTP:pyruvate O2-phosphotransferase | GDP + Phosphoenolpyruvate -> Pyruvate + GTP | cytosol | 2.7.1.40 | - | -
GTP pyrophosphate-lyase (cyclizing) | GTP -> PPi + cGMP | cytosol | 4.6.1.1, 4.6.1.2 | - | -
Inosine 5'-triphosphate pyrophosphohydrolase | H2O + ITP -> PPi + IMP | cytosol | 3.6.1.8, 3.6.1.19 | - | -
(-)-Ureidoglycolate urea-lyase | Ureidoglycolate -> Glyoxalate + Urea | cytosol | 4.3.2.3 | - | -
ADPribose ribophosphohydrolase | H2O + ADPribose -> AMP + ribose-5-phosphate | cytosol | 3.6.1.13 | - | -
5-Phosphoribosylamine:pyrophosphate phosphoribosyltransferase | H2O + L-Glutamine + PRPP -> PPi + L-Glutamate + 5-Phosphoribosylamine | cytosol | 2.4.2.14 | - | -
5-Phospho-D-ribosylamine:glycine ligase (ADP-forming) | ATP + Glycine + 5-Phosphoribosylamine -> ADP + Phosphate + H+ + GAR | cytosol | 6.3.4.13 | - | -
10-Formyltetrahydrofolate:5'-phosphoribosylglycinamide | 10-Formyltetrahydrofolate + GAR -> H+ + Tetrahydrofolate + N-Formyl-GAR | cytosol | 2.1.2.2 | - | -
5'-Phosphoribosylformylglycinamide:L-glutamine amido-ligase | H2O + ATP + L-Glutamine + N-Formyl-GAR -> ADP + Phosphate + L-Glutamate + H+ + 5'-Phosphoribosylformylglycinamidine | cytosol | 6.3.5.3 | - | -
2-(Formamido)-N1-(5-phosphoribosyl)acetamidine cyclo-ligase | ATP + 5'-Phosphoribosylformylglycinamidine <-> ADP + Phosphate + H+ + AIR | cytosol | 6.3.3.1 | - | -
P1,P4-Bis(5'-nucleosyl)-tetraphosphate nucleotidohydrolase | H2O + GppppG -> GTP + GMP | cytosol | 3.6.1.17 | - | -
APS:ATP adenylyltransferase | ATP + APS -> Sulfate + H+ + AppppA | cytosol | 2.7.7.53 | - | -
ADP:ATP adenylyltransferase | Phosphate + H+ + AppppA -> ATP + ADP | cytosol | 2.7.7.53 | - | -
P1,P4-Bis(5'-adenosyl) tetraphosphate nucleotidohydrolase | H2O + AppppA -> ATP + AMP | cytosol | 3.6.1.17 | - | -
P1,P4-Bis(5'-nucleosyl)-tetraphosphate nucleotidohydrolase | H2O + XppppX -> XMP + XTP | cytosol | 3.6.1.17 | - | -
XTP pyrophosphohydrolase | H2O + XTP -> PPi + XMP | cytosol | 3.6.1.19 | - | -
2'-Deoxyinosine-5'-triphosphate pyrophosphohydrolase | H2O + dITP -> PPi + dIMP | cytosol | 3.6.1.19 | - | -
2',3'-Cyclic AMP 3'-nucleotidohydrolase | H2O + 2',3'-Cyclic AMP -> 3'-AMP | cytosol | 3.1.4.16 | - | -
3'-Adenosine monophosphate phosphohydrolase | H2O + 3'-AMP -> Phosphate + H+ + Adenosine | cytosol | 3.1.3.6 | - | -
(S)(+)-Allantoin racemase | Allantoin <-> (R)-Allantoin | cytosol | 5.1.99.3 | - | -
1-(5'-Phosphoribosyl)-5-amino-4-imidazolecarboxamide:pyrophosphate | PRPP + 5-Amino-4-imidazolecarboxyamide -> PPi + AICAR | cytosol | 2.4.2.7 | - | -
1-(5-Phosphoribosyl)-5-amino-4-carboxyimidazole:L-aspartate ligase | ATP + L-Aspartate + 5'-Phosphoribosyl-4-carboxy-5-aminoimidazole -> ADP + Phosphate + 2 H+ + SAICAR | cytosol | 6.3.2.6 | - | -
2',3'-Cyclic GMP 3'-nucleotidohydrolase | H2O + 2',3'-Cyclic GMP -> Gp | cytosol | 3.1.4.16 | - | -
Guanosine 3'-phosphate phosphohydrolase | H2O + Gp -> Phosphate + H+ + Guanosine | cytosol | 3.1.3.6 | - | -
5-carboxyamino-1-(5-phospho-D-ribosyl)imidazole carboxymutase | 5'-Phosphoribosyl-4-carboxy-5-aminoimidazole -> H+ + 5-phosphoribosyl-5-carboxyaminoimidazole | cytosol | 5.4.99.18 | - | -
Ribonucleotide reductase: GDP | GDP + trdrd -> H2O + dGDP + trdox | cytosol | 1.17.4.1 | - | -
dATP:pyruvate O2-phosphotransferase | Phosphoenolpyruvate + dGDP -> Pyruvate + dGTP | cytosol | 2.7.1.40 | - | -
2'-Deoxyguanosine 5'-triphosphate pyrophosphohydrolase | H2O + dGTP -> PPi + dGMP | cytosol | 3.6.1.19 | - | -
2'-Deoxyguanosine 5'-monophosphate phosphohydrolase | H2O + dGMP -> Phosphate + H+ + Deoxyguanosine | cytosol | 3.1.3.5, 3.1.3.5 | - | -
dGTP triphosphohydrolase | H+ + Deoxyguanosine + Triphosphate -> H2O + dGTP | cytosol | 3.1.5.1 | - | -
ATP:(d)GMP phosphotransferase | ATP + dGMP <-> ADP + dGDP | cytosol | 2.7.4.12, 2.7.4.8 | - | -
Ribonucleotide reductase: GTP | GTP + trdrd -> H2O + dGTP + trdox | cytosol | 1.17.4.2 | - | -

Subsystem: Purine metabolism